Benzoate degradation in Roseobacter denitrificans OCh 114
Subsystem of KBase model GCF_000014045.1, a genome-scale metabolic model of Roseobacter denitrificans OCh 114. It holds 6 reactions and 12 genes.
The model file names no subsystems; reactions are grouped by the subsystem or pathway that their identifiers have in BiGG, VMH, KEGG or MetaCyc, so a group may be only a fragment of its pathway.

reaction | equation | compartment | EC | gene rule | PMID
rxn01452_c0: (S)-3-Hydroxybutanoyl-CoA:NADP+ oxidoreductase | NADP + (S)-3-Hydroxybutyryl-CoA <-> NADPH + H+ + Acetoacetyl-CoA | cytosol | 1.1.1.157 | RD1_RS06400 | -
rxn01192_c0: Protocatechuate:oxygen 3,4-oxidoreductase (decyclizing) | O2 + Protocatechuate -> 2 H+ + 3-Carboxy-cis,cis-muconate | cytosol | 1.13.11.3 | RD1_RS17295 or RD1_RS17290 | -
rxn02369_c0: 2-Carboxy-2,5-dihydro-5-oxofuran-2-acetate lyase (decyclizing) | 4-Carboxymuconolactone <-> H+ + 3-Carboxy-cis,cis-muconate | cytosol | 5.5.1.2 | RD1_RS18015 | -
rxn02483_c0: 4-Carboxymuconolactone carboxy-lyase | H+ + 4-Carboxymuconolactone -> CO2 + 3-oxoadipate-enol-lactone | cytosol | 4.1.1.44 | RD1_RS15035 and RD1_RS17285 | -
rxn02144_c0: 4-Carboxymethylbut-3-en-4-olide enol-lactonohydrolase | H2O + 3-oxoadipate-enol-lactone -> H+ + 3-Oxoadipate | cytosol | 3.1.1.24 | RD1_RS13010 and RD1_RS18005 and RD1_RS12785 and RD1_RS01515 and RD1_RS08500 | -
rxn02788_c0: 4-oxalocrotonate tautomerase | 2-Hydroxymuconate -> 4-Oxalocrotonate | cytosol | 5.3.2.-, 5.3.2.6 | RD1_RS05200 | -

Genes: RD1_RS06400, RD1_RS17295, RD1_RS17290, RD1_RS15035, RD1_RS17285, RD1_RS18015, RD1_RS13010, RD1_RS18005, RD1_RS12785, RD1_RS01515, RD1_RS08500, RD1_RS05200